Styrene degradation in Staphylococcus aureus Bmb9393
Subsystem of 1321369.3 (emmamglass/PATHGENN), a genome-scale metabolic model of Staphylococcus aureus Bmb9393. It holds 3 reactions and 5 genes.
The model file names no subsystems; reactions are grouped by the subsystem or pathway that their identifiers have in BiGG, VMH, KEGG or MetaCyc, so a group may be only a fragment of its pathway.
Identifiers like sac:SACOL2533 are KEGG genes, often of other species, which seem to stand in for this genome's matching genes.

1. rxn03704 (rxn03704_c), EC 1.13.11.2
   3-Vinylcatechol + O2 → 2-Hydroxy-6-oxoocta-2,4,7-trienoate + H+  (cytosol)
   Genes: sac:SACOL2533 or sac:SACOL1207

2. Acrylamidase (rxn38278_c), EC 3.5.1.4
   Acrylamide + H2O → Acrylate + NH3  (cytosol)
   Genes: lagg:B0E33_10030 or vei:Veis_0353

3. rxn03798 (rxn03798_c), EC 2.8.3.1
   Acetate + Lactoyl-CoA ⇌ Acetyl-CoA + L-Lactate  (cytosol)
   Genes: sar:SAR0227